Pathway: Styrene degradation - Hymenobacter sp. BT18
KEGG pathway hrs00643
Organism: Hymenobacter sp. BT18 (Prokaryotes > Bacteria > Bacteroidota > Hymenobacter)
Genes are placed on KEGG's reference pathway by orthology. The organism may not use every step.
Class: Metabolism > Xenobiotics biodegradation and metabolism

## Reactions
- Homogentisate => 4-Maleylacetoacetate. Homogentisate + Oxygen <=> 4-Maleylacetoacetate (R02519, EC 1.13.11.5). Catalysed by homogentisate 1,2-dioxygenase: HER32_08955.
- 4-Fumarylacetoacetate => Fumarate + Acetoacetate. Acetoacetate + Fumarate <=> 4-Fumarylacetoacetate + H2O (R01364, EC 3.7.1.2). Catalysed by fumarylacetoacetase: fahA (HER32_19630).
- Acrylamide => Acrylic acid. Acrylic acid + Ammonia <=> Acrylamide + H2O (R05551, EC 3.5.1.4). Catalysed by amidase: HER32_04470.
- 2-Phenylacetamide => Phenylacetic acid. 2-Phenylacetamide + H2O <=> Phenylacetic acid + Ammonia (R02540, EC 3.5.1.4). Catalysed by amidase: HER32_04470.
